Pathway: Chloroalkane and chloroalkene degradation - Alicycliphilus denitrificans K601
KEGG pathway adk00625
Organism: Alicycliphilus denitrificans K601 (Prokaryotes > Bacteria > Betaproteobacteria > Alicycliphilus)
The steps and any description are KEGG's general ones. This genome's genes are matched to them by orthology.
Only part of this genome's gene assignments is listed here.
Class: Metabolism > Xenobiotics biodegradation and metabolism

## Reactions
  1,2-Dichloroethane => 2-Chloroethanol. 1,2-Dichloroethane + H2O <=> 2-Chloroethanol + Hydrochloric acid (R05284, EC 3.8.1.5). Catalysed by haloalkane dehalogenase: Alide2_2920.
  Chloroacetaldehyde => Chloroacetic acid. Chloroacetaldehyde + NAD+ + H2O <=> Chloroacetic acid + NADH + H+ (R05286, EC 1.2.1.3). Catalysed by aldehyde dehydrogenase (NAD+): Alide2_1534, Alide2_3146.
  trans-1,3-Dichloropropene => trans-3-Chloro-2-propene-1-ol. trans-1,3-Dichloropropene + H2O <=> trans-3-Chloro-2-propene-1-ol + Hydrochloric acid (R05367, EC 3.8.1.5). Catalysed by haloalkane dehalogenase: Alide2_2920.
  trans-3-Chloro-2-propene-1-ol => trans-3-Chloroallyl aldehyde. trans-3-Chloro-2-propene-1-ol + NAD+ <=> trans-3-Chloroallyl aldehyde + NADH + H+ (R05233, EC 1.1.1.1). Catalysed by S-(hydroxymethyl)glutathione dehydrogenase / alcohol dehydrogenase: Alide2_2545; alcohol dehydrogenase, propanol-preferring: Alide2_0971, Alide2_4294.
  trans-3-Chloroallyl aldehyde => trans-3-Chloroacrylic acid. trans-3-Chloroallyl aldehyde + H2O <=> trans-3-Chloroacrylic acid + 2 H+ (R05237, EC 1.2.1.3). Catalysed by aldehyde dehydrogenase (NAD+): Alide2_1534, Alide2_3146.
  cis-1,3-Dichloropropene => cis-3-Chloro-2-propene-1-ol. cis-1,3-Dichloropropene + H2O <=> cis-3-Chloro-2-propene-1-ol + Hydrochloric acid (R05368, EC 3.8.1.5). Catalysed by haloalkane dehalogenase: Alide2_2920.
  cis-3-Chloro-2-propene-1-ol => cis-3-Chloroallyl aldehyde. cis-3-Chloro-2-propene-1-ol + NAD+ <=> cis-3-Chloroallyl aldehyde + NADH + H+ (R05234, EC 1.1.1.1). Catalysed by S-(hydroxymethyl)glutathione dehydrogenase / alcohol dehydrogenase: Alide2_2545; alcohol dehydrogenase, propanol-preferring: Alide2_0971, Alide2_4294.
  cis-3-Chloroallyl aldehyde => cis-3-Chloroacrylic acid. cis-3-Chloroallyl aldehyde + H2O <=> cis-3-Chloroacrylic acid + 2 H+ (R05238, EC 1.2.1.3). Catalysed by aldehyde dehydrogenase (NAD+): Alide2_1534, Alide2_3146.
